Carotenoid biosynthesis - Rhodococcus sp. M8-33
KEGG pathway rhoq00906
Organism: Rhodococcus sp. M8-33 (Prokaryotes > Bacteria > Actinomycetota > Rhodococcus)
Genes are placed on KEGG's reference pathway by orthology. The organism may not use every step.
Only part of this genome's gene assignments is listed here.
Class: Metabolism > Metabolism of terpenoids and polyketides

## Reactions
* 15-cis-Phytoene => all-trans-Phytofluene. 15-cis-Phytoene + Acceptor <=> all-trans-Phytofluene + Reduced acceptor (R09692, EC 1.3.99.28, 1.3.99.29, 1.3.99.31). Catalysed by phytoene desaturase: crtI (QWW98_05165).
* all-trans-Phytofluene => all-trans-zeta-Carotene. all-trans-Phytofluene + Acceptor <=> all-trans-zeta-Carotene + Reduced acceptor (R04787, EC 1.3.99.28, 1.3.99.29, 1.3.99.31). Catalysed by phytoene desaturase: crtI.
* all-trans-zeta-Carotene => all-trans-Neurosporene. all-trans-zeta-Carotene + Reduced acceptor + Oxygen <=> all-trans-Neurosporene + 2 H2O + Acceptor (R04798, EC 1.3.99.26, 1.3.99.28, 1.3.99.31). Catalysed by phytoene desaturase: crtI.
* all-trans-Neurosporene => Lycopene. all-trans-Neurosporene + Reduced acceptor + Oxygen <=> Lycopene + Acceptor + 2 H2O (R04800, EC 1.3.99.26, 1.3.99.31). Catalysed by phytoene desaturase: crtI.
